Glutathione metabolism in an organism or community that the file does not name
Subsystem of Pseudomonas_E_sp_S3_bc03 (TheMEMOLab/SalmonMicrobialGenomeAtlas_SMGA), a genome-scale metabolic model of an organism or community that the file does not name. It holds 8 reactions and 13 genes.

reaction | equation | compartment | EC | gene rule | PMID
(5-Glutamyl)-peptide:amino-acid 5-glutamyltransferase | L-3-Cyanoalanine + L-glutamate + H+ <=> gamma-Glutamyl-beta-cyanoalanine + H2O | cytosol | - | Pseudomonas_E_sp._S3_bc03__testmultiplegenomes.RAST.CDS.5908 or Pseudomonas_E_sp._S3_bc03__testmultiplegenomes.RAST.CDS.3778 or Pseudomonas_E_sp._S3_bc03__testmultiplegenomes.RAST.CDS.5288 | -
(5-Glutamyl)-peptide:amino-acid 5-glutamyltransferase | L-3-Cyanoalanine + L-glutamate + 2 H+ => gamma-Glutamyl-3-aminopropiononitrile + CO2 + H2O | cytosol | - | Pseudomonas_E_sp._S3_bc03__testmultiplegenomes.RAST.CDS.5908 or Pseudomonas_E_sp._S3_bc03__testmultiplegenomes.RAST.CDS.5288 or Pseudomonas_E_sp._S3_bc03__testmultiplegenomes.RAST.CDS.3778 | -
Alanyl Aminopeptidase (Cys-Gly) | L-cysteinylglycine + H2O => L-cysteine + Glycine | cytosol | 3.4.11.1, 3.4.11.2, 3.4.11.23 | (Pseudomonas_E_sp._S3_bc03__testmultiplegenomes.RAST.CDS.252 or Pseudomonas_E_sp._S3_bc03__testmultiplegenomes.RAST.CDS.1560) or Pseudomonas_E_sp._S3_bc03__testmultiplegenomes.RAST.CDS.5484 or Pseudomonas_E_sp._S3_bc03__testmultiplegenomes.RAST.CDS.1674 | -
Gamma-Glutamylcysteine Synthetase | ATP + L-cysteine + L-glutamate => ADP + gamma-L-Glutamyl-L-cysteine + H+ + phosphate | cytosol | 6.3.2.2 | Pseudomonas_E_sp._S3_bc03__testmultiplegenomes.RAST.CDS.2452 | -
Glutathione Synthetase | ATP + gamma-L-Glutamyl-L-cysteine + Glycine => ADP + Reduced glutathione + H+ + phosphate | cytosol | 6.3.2.3 | Pseudomonas_E_sp._S3_bc03__testmultiplegenomes.RAST.CDS.3188 | -
Glutathione Peroxidase | 2 Reduced glutathione + Hydrogen peroxide => Oxidized glutathione + 2 H2O | cytosol | - | Pseudomonas_E_sp._S3_bc03__testmultiplegenomes.RAST.CDS.1790 or Pseudomonas_E_sp._S3_bc03__testmultiplegenomes.RAST.CDS.4731 or Pseudomonas_E_sp._S3_bc03__testmultiplegenomes.RAST.CDS.4853 | -
glutathione disulfide reductase | 2 Reduced glutathione + NADP+ <=> Oxidized glutathione + H+ + NADPH | cytosol | - | Pseudomonas_E_sp._S3_bc03__testmultiplegenomes.RAST.CDS.6025 | -
Gamma-glutamyltransferase | L-cysteinylglycine + L-glutamate => Reduced glutathione + H2O | cytosol | - | Pseudomonas_E_sp._S3_bc03__testmultiplegenomes.RAST.CDS.3778 or Pseudomonas_E_sp._S3_bc03__testmultiplegenomes.RAST.CDS.5288 or Pseudomonas_E_sp._S3_bc03__testmultiplegenomes.RAST.CDS.5908 | -

Genes: Pseudomonas_E_sp._S3_bc03__testmultiplegenomes.RAST.CDS.5908, Pseudomonas_E_sp._S3_bc03__testmultiplegenomes.RAST.CDS.3778, Pseudomonas_E_sp._S3_bc03__testmultiplegenomes.RAST.CDS.5288, Pseudomonas_E_sp._S3_bc03__testmultiplegenomes.RAST.CDS.252, Pseudomonas_E_sp._S3_bc03__testmultiplegenomes.RAST.CDS.1560, Pseudomonas_E_sp._S3_bc03__testmultiplegenomes.RAST.CDS.5484, Pseudomonas_E_sp._S3_bc03__testmultiplegenomes.RAST.CDS.1674, Pseudomonas_E_sp._S3_bc03__testmultiplegenomes.RAST.CDS.2452, Pseudomonas_E_sp._S3_bc03__testmultiplegenomes.RAST.CDS.1790, Pseudomonas_E_sp._S3_bc03__testmultiplegenomes.RAST.CDS.4731, Pseudomonas_E_sp._S3_bc03__testmultiplegenomes.RAST.CDS.4853, Pseudomonas_E_sp._S3_bc03__testmultiplegenomes.RAST.CDS.6025, Pseudomonas_E_sp._S3_bc03__testmultiplegenomes.RAST.CDS.3188